A KEGG organism pathway
Organism: Streptococcus constellatus subsp. pharyngis C232 (Prokaryotes > Bacteria > Bacilli > Streptococcus)
Projected from a reference pathway through KEGG orthologs, so not all of it need apply to this organism.

## Reaction sequence 1
1) Glycerone phosphate <=> D-Glyceraldehyde 3-phosphate. D-Glyceraldehyde 3-phosphate <=> Glycerone phosphate (R01015, EC 5.3.1.1). Catalysed by triosephosphate isomerase (TIM): tpiA (SCRE_1303), SCRE_1887.
2) D-Glyceraldehyde 3-phosphate <=> 3-Phospho-D-glyceroyl phosphate. D-Glyceraldehyde 3-phosphate + Orthophosphate + NAD+ <=> 3-Phospho-D-glyceroyl phosphate + NADH + H+ (R01061, EC 1.2.1.12). Catalysed by glyceraldehyde 3-phosphate dehydrogenase (phosphorylating): gap (SCRE_0199).
3) 3-Phospho-D-glyceroyl phosphate <=> 3-Phospho-D-glycerate. ATP + 3-Phospho-D-glycerate <=> ADP + 3-Phospho-D-glyceroyl phosphate (R01512, EC 2.7.2.3). Catalysed by phosphoglycerate kinase: pgk (SCRE_1693).
4) 3-Phospho-D-glycerate <=> 2-Phospho-D-glycerate. 2-Phospho-D-glycerate <=> 3-Phospho-D-glycerate (R01518, EC 5.4.2.11). Catalysed by 2,3-bisphosphoglycerate-dependent phosphoglycerate mutase: SCRE_0686, gpmA (SCRE_1404).
5) 2-Phospho-D-glycerate <=> Phosphoenolpyruvate. 2-Phospho-D-glycerate <=> Phosphoenolpyruvate + H2O (R00658, EC 4.2.1.11). Catalysed by enolase 1/2/3: eno (SCRE_0912).
6) Phosphoenolpyruvate => Pyruvate. ATP + Pyruvate <=> ADP + Phosphoenolpyruvate (R00200, EC 2.7.1.40). Catalysed by pyruvate kinase: pyk (SCRE_0695).

## Reaction sequence 2
1) L-Aspartate => 4-Phospho-L-aspartate. ATP + L-Aspartate <=> ADP + 4-Phospho-L-aspartate (R00480, EC 2.7.2.4). Catalysed by aspartate kinase: lysC (SCRE_0293).
2) 4-Phospho-L-aspartate => L-Aspartate 4-semialdehyde. L-Aspartate 4-semialdehyde + Orthophosphate + NADP+ <=> 4-Phospho-L-aspartate + NADPH + H+ (R02291, EC 1.2.1.11). Catalysed by aspartate-semialdehyde dehydrogenase: asd (SCRE_0734).
3) L-Aspartate 4-semialdehyde => L-Homoserine. L-Homoserine + NAD+ <=> L-Aspartate 4-semialdehyde + NADH + H+ (R01773, EC 1.1.1.3). Catalysed by homoserine dehydrogenase: hom (SCRE_0752). Alternatively: L-Homoserine + NADP+ <=> L-Aspartate 4-semialdehyde + NADPH + H+ (R01775, EC 1.1.1.3). Catalysed by homoserine dehydrogenase: hom.
4) L-Homoserine => O-Phospho-L-homoserine. ATP + L-Homoserine <=> ADP + O-Phospho-L-homoserine (R01771, EC 2.7.1.39). Catalysed by homoserine kinase: thrB (SCRE_0753).
5) O-Phospho-L-homoserine => L-Threonine. O-Phospho-L-homoserine + H2O <=> L-Threonine + Orthophosphate (R01466, EC 4.2.3.1). Catalysed by threonine synthase: thrC (SCRE_0109).

## Reaction sequence 3
1) D-Fructose 6-phosphate + D-Glyceraldehyde 3-phosphate <=> D-Erythrose 4-phosphate + D-Xylulose 5-phosphate (R01067, EC 2.2.1.1). Catalysed by transketolase: tkt (SCRE_1670).
2) D-Erythrose 4-phosphate + D-Fructose 6-phosphate <=> Sedoheptulose 7-phosphate + D-Glyceraldehyde 3-phosphate. Sedoheptulose 7-phosphate + D-Glyceraldehyde 3-phosphate <=> D-Erythrose 4-phosphate + D-Fructose 6-phosphate (R08575, EC 2.2.1.2). Catalysed by transaldolase: fsa (SCRE_1317), SCRE_1577.
3) Sedoheptulose 7-phosphate + D-Glyceraldehyde 3-phosphate <=> D-Ribose 5-phosphate + D-Xylulose 5-phosphate (R01641, EC 2.2.1.1). Catalysed by transketolase: tkt.
4) D-Xylulose 5-phosphate <=> D-Ribulose 5-phosphate. D-Ribulose 5-phosphate <=> D-Xylulose 5-phosphate (R01529, EC 5.1.3.1). Catalysed by ribulose-phosphate 3-epimerase: rpe (SCRE_0189).
5) D-Ribulose 5-phosphate <=> D-Ribose 5-phosphate. D-Ribose 5-phosphate <=> D-Ribulose 5-phosphate (R01056, EC 5.3.1.6). Catalysed by ribose 5-phosphate isomerase A: rpiA (SCRE_1297).

## Reaction sequence 4
1) L-Serine => O-Acetyl-L-serine. L-Serine + Acetyl-CoA <=> O-Acetyl-L-serine + CoA (R00586, EC 2.3.1.30). Catalysed by serine O-acetyltransferase: cysE (SCRE_1611).
2) O-Acetyl-L-serine + Hydrogen sulfide => L-Cysteine. O-Acetyl-L-serine + Hydrogen sulfide <=> L-Cysteine + Acetate (R00897, EC 2.5.1.47). Catalysed by cysteine synthase: cysK (SCRE_0440).

## Reaction sequence 5 (genes listed for only part of it)
1) Phosphoenolpyruvate + D-Erythrose 4-phosphate => 2-Dehydro-3-deoxy-D-arabino-heptonate 7-phosphate. Phosphoenolpyruvate + D-Erythrose 4-phosphate + H2O <=> 2-Dehydro-3-deoxy-D-arabino-heptonate 7-phosphate + Orthophosphate (R01826, EC 2.5.1.54). Catalysed by 3-deoxy-7-phosphoheptulonate synthase: aroG (SCRE_1539).
2) 2-Dehydro-3-deoxy-D-arabino-heptonate 7-phosphate => 3-Dehydroquinate. 2-Dehydro-3-deoxy-D-arabino-heptonate 7-phosphate <=> 3-Dehydroquinate + Orthophosphate (R03083, EC 4.2.3.4). Catalysed by 3-dehydroquinate synthase: aroB (SCRE_1289).
3) 3-Dehydroquinate => 3-Dehydroshikimate. 3-Dehydroquinate <=> 3-Dehydroshikimate + H2O (R03084, EC 4.2.1.10). Catalysed by 3-dehydroquinate dehydratase I: aroD (SCRE_1291).
4) 3-Dehydroshikimate => Shikimate. Reaction R02413. No gene is listed for this step.
5) Shikimate => Shikimate 3-phosphate. ATP + Shikimate <=> ADP + Shikimate 3-phosphate (R02412, EC 2.7.1.71). Catalysed by shikimate kinase: aroK (SCRE_1282).
6) Shikimate 3-phosphate => 5-O-(1-Carboxyvinyl)-3-phosphoshikimate. Phosphoenolpyruvate + Shikimate 3-phosphate <=> Orthophosphate + 5-O-(1-Carboxyvinyl)-3-phosphoshikimate (R03460, EC 2.5.1.19). Catalysed by 3-phosphoshikimate 1-carboxyvinyltransferase: aroA (SCRE_1283).
7) 5-O-(1-Carboxyvinyl)-3-phosphoshikimate => Chorismate. 5-O-(1-Carboxyvinyl)-3-phosphoshikimate <=> Chorismate + Orthophosphate (R01714, EC 4.2.3.5). Catalysed by chorismate synthase: aroC (SCRE_1288).

## Reaction sequence 6 (genes listed for only part of it)
1) L-Methionine => S-Adenosyl-L-methionine. Orthophosphate + Diphosphate + S-Adenosyl-L-methionine <=> ATP + L-Methionine + H2O (R00177, EC 2.5.1.6). Catalysed by S-adenosylmethionine synthetase: metK (SCRE_0795).
2) S-Adenosyl-L-methionine => S-Adenosyl-L-homocysteine. Reaction R10404. No gene is listed for this step.
3) S-Adenosyl-L-homocysteine => S-Ribosyl-L-homocysteine. S-Adenosyl-L-homocysteine + H2O <=> S-Ribosyl-L-homocysteine + Adenine (R00194, EC 3.2.2.9). Catalysed by adenosylhomocysteine nucleosidase: pfs (SCRE_0540).
4) S-Ribosyl-L-homocysteine => L-Homocysteine. S-Ribosyl-L-homocysteine <=> (S)-4,5-Dihydroxypentane-2,3-dione + L-Homocysteine (R01291, EC 4.4.1.21). Catalysed by S-ribosylhomocysteine lyase: luxS (SCRE_0407).
5) L-Homocysteine => L-Cystathionine. Reaction R10305. No gene is listed for this step.
6) L-Cystathionine => L-Cysteine. Reaction R01001. No gene is listed for this step.

## Reaction sequence 7 (genes listed for only part of it)
1) Chorismate <=> Prephenate (R01715, EC 5.4.99.5). Catalysed by chorismate mutase: SCRE_0991.
2) Prephenate => Phenylpyruvate. Prephenate <=> Phenylpyruvate + H2O + CO2 (R01373, EC 4.2.1.51). Catalysed by prephenate dehydratase: pheA (SCRE_1281).
3) Phenylpyruvate => L-Phenylalanine. Reaction R00694. No gene is listed for this step.

## Reaction sequence 8 (genes listed for only part of it)
1) D-Ribulose 5-phosphate + Formaldehyde <=> D-arabino-Hex-3-ulose 6-phosphate. Reaction R05338. No gene is listed for this step.
2) D-arabino-Hex-3-ulose 6-phosphate <=> D-Fructose 6-phosphate. Reaction R05339. No gene is listed for this step.
3) D-Fructose 6-phosphate <=> D-Fructose 1,6-bisphosphate. ATP + D-Fructose 6-phosphate <=> ADP + D-Fructose 1,6-bisphosphate (R00756, EC 2.7.1.11). Catalysed by 6-phosphofructokinase 1: pfkA (SCRE_0694).
4) D-Fructose 1,6-bisphosphate <=> D-Glyceraldehyde 3-phosphate. D-Fructose 1,6-bisphosphate <=> Glycerone phosphate + D-Glyceraldehyde 3-phosphate (R01068, EC 4.1.2.13). Catalysed by fructose-bisphosphate aldolase, class II: fba (SCRE_0354).

## Further reactions
Pyruvate => (S)-2-Acetolactate. (S)-2-Acetolactate + CO2 <=> 2 Pyruvate (R00226, EC 2.2.1.6). Catalysed by acetolactate synthase I/II/III large subunit: SCRE_0625.
2-Oxobutanoate => (S)-2-Aceto-2-hydroxybutanoate. Pyruvate + 2-Oxobutanoate <=> (S)-2-Aceto-2-hydroxybutanoate + CO2 (R08648, EC 2.2.1.6). Catalysed by acetolactate synthase I/II/III large subunit: SCRE_0625.
N-Acetyl-L-2-amino-6-oxopimelate => N6-Acetyl-LL-2,6-diaminoheptanedioate. N6-Acetyl-LL-2,6-diaminoheptanedioate + 2-Oxoglutarate <=> N-Acetyl-L-2-amino-6-oxopimelate + L-Glutamate (R04467, EC 2.6.1.-). Catalysed by aminotransferase: araT (SCRE_0042).
N-Succinyl-LL-2,6-diaminoheptanedioate => LL-2,6-Diaminoheptanedioate. N-Succinyl-LL-2,6-diaminoheptanedioate + H2O <=> Succinate + LL-2,6-Diaminoheptanedioate (R02734, EC 3.5.1.18). Catalysed by succinyl-diaminopimelate desuccinylase: SCRE_1507.
L-Cystathionine => L-Homocysteine. L-Cystathionine + H2O <=> L-Homocysteine + Ammonia + Pyruvate (R01286, EC 4.4.1.13). Catalysed by cysteine-S-conjugate beta-lyase: lcd (SCRE_0494).
L-Glutamate => N-Acetyl-L-glutamate. Acetyl-CoA + L-Glutamate <=> CoA + N-Acetyl-L-glutamate (R00259, EC 2.3.1.1). Catalysed by N-acetylglutamate synthase: SCRE_0134.
Carbamoyl phosphate + L-Ornithine => L-Citrulline. Carbamoyl phosphate + L-Ornithine <=> Orthophosphate + L-Citrulline (R01398, EC 2.1.3.3). Catalysed by ornithine carbamoyltransferase: arcB (SCRE_0575).
O-Phospho-L-serine => L-Serine. O-Phospho-L-serine + H2O <=> L-Serine + Orthophosphate (R00582, EC 3.1.3.3). Catalysed by phosphoserine phosphatase: serB (SCRE_1037).
Prephenate => 3-(4-Hydroxyphenyl)pyruvate. Prephenate + NAD+ <=> 3-(4-Hydroxyphenyl)pyruvate + CO2 + NADH + H+ (R01728, EC 1.3.1.12). Catalysed by prephenate dehydrogenase: SCRE_1285.
L-Arogenate => L-Phenylalanine. L-Arogenate <=> L-Phenylalanine + H2O + CO2 (R00691, EC 4.2.1.51). Catalysed by prephenate dehydratase: pheA.
D-Ribose 5-phosphate => 5-Phospho-alpha-D-ribose 1-diphosphate. ATP + D-Ribose 5-phosphate <=> AMP + 5-Phospho-alpha-D-ribose 1-diphosphate (R01049, EC 2.7.6.1). Catalysed by ribose-phosphate pyrophosphokinase: prs1 (SCRE_0041), SCRE_0718.
L-Histidinol phosphate => L-Histidinol. L-Histidinol phosphate + H2O <=> L-Histidinol + Orthophosphate (R03013, EC 3.1.3.15). Catalysed by histidinol-phosphatase (PHP family): SCRE_0915.
L-Glutamate => L-Glutamine. ATP + L-Glutamate + Ammonia <=> ADP + Orthophosphate + L-Glutamine (R00253, EC 6.3.1.2). Catalysed by glutamine synthetase: glnA (SCRE_1690).
Glycine <=> L-Serine. 5,10-Methylenetetrahydrofolate + Glycine + H2O <=> Tetrahydrofolate + L-Serine (R00945, EC 2.1.2.1). Catalysed by glycine hydroxymethyltransferase: glyA (SCRE_0845).
L-Serine => Pyruvate. L-Serine <=> Pyruvate + Ammonia (R00220, EC 4.3.1.17). Catalysed by L-serine dehydratase: sdaB (SCRE_1871), sdaA (SCRE_1872).
2-Oxoglutarate <=> L-Glutamate. L-Alanine + 2-Oxoglutarate <=> Pyruvate + L-Glutamate (R00258, EC 2.6.1.2). Catalysed by alanine-synthesizing transaminase: aspC (SCRE_1532).
O-Phospho-L-serine => L-Cysteine. O-Phospho-L-serine + Hydrogen sulfide <=> L-Cysteine + Orthophosphate (R07274, EC 2.5.1.47). Catalysed by cysteine synthase: cysK.

This pathway is Biosynthesis of amino acids - Streptococcus constellatus subsp. pharyngis C232.
KEGG pathway scon01230
Class: Pathway map

## Modules complete in this genome
Cysteine biosynthesis, serine => cysteine (M00021)
Glycolysis, core module involving three-carbon compounds (M00002)
PRPP biosynthesis, ribose-5P => PRPP (M00005)
Pentose phosphate pathway, non-oxidative phase, fructose-6P => ribose-5P (M00007)
Threonine biosynthesis, aspartate => homoserine => threonine (M00018)
